Nicotinate and nicotinamide metabolism in Lacticaseibacillus rhamnosus
Subsystem of Lactobacillus rhamnosus strain Lrh27 (Tjmoutinho/Lactobacillus), a genome-scale metabolic model of Lacticaseibacillus rhamnosus. It holds 10 reactions and 9 genes.
The model file names no subsystems; reactions are grouped by the subsystem or pathway that their identifiers have in BiGG, VMH, KEGG or MetaCyc, so a group may be only a fragment of its pathway.

1. N-Ribosylnicotinamide:orthophosphate ribosyltransferase (rxn01646_c), EC 2.4.2.1
   Phosphate + N-Ribosylnicotinamide <-> H+ + Nicotinamide + Ribose 1-phosphate  (cytosol)
   Genes: 47715_._159_._peg_._1202

2. Nicotinamide amidohydrolase (rxn00938_c), EC 3.5.1.19, 3.5.1.4
   H2O + Nicotinamide -> NH3 + Niacin  (cytosol)
   Genes: 47715_._159_._peg_._488

3. Nicotinate D-ribonucleoside:orthophosphate ribosyltransferase (rxn01647_c), EC 2.4.2.1
   Phosphate + Nicotinate D-ribonucleoside <-> H+ + Niacin + Ribose 1-phosphate  (cytosol)
   Genes: 47715_._159_._peg_._1202

4. Nicotinate D-ribonucleotide:diphosphate phosphoribosyltransferase (rxn01265_c), EC 2.4.2.11
   PPi + Nicotinate ribonucleotide <-> PRPP + Niacin  (cytosol)
   Genes: 47715_._159_._peg_._1914 or 47715_._159_._peg_._489

5. Nicotinate-nucleotide:pyrophosphate phosphoribosyltransferase (carboxylating) (rxn02402_c), EC 2.4.2.19
   H+ + PRPP + Quinolinate -> CO2 + PPi + Nicotinate ribonucleotide  (cytosol)
   Genes: 47715_._159_._peg_._67

6. ATP:nicotinamide-nucleotide adenylyltransferase (rxn02155_c), EC 2.7.7.1, 2.7.7.18
   ATP + Nicotinate ribonucleotide <-> PPi + Deamido-NAD  (cytosol)
   Genes: 47715_._159_._peg_._868 or 47715_._159_._peg_._868

7. deamido-NAD+:ammonia ligase (AMP-forming) (rxn00138_c), EC 6.3.1.5, 6.3.5.1
   ATP + NH3 + Deamido-NAD -> NAD + PPi + AMP + 2 H+  (cytosol)
   Genes: 47715_._159_._peg_._1912

8. ATP:N-ribosylnicotinamide 5'-phosphotransferase (rxn01671_c), EC 2.7.1.22
   ATP + N-Ribosylnicotinamide <-> ADP + H+ + Nicotinamide ribonucleotide  (cytosol)
   Genes: 47715_._159_._peg_._1765

9. ATP:nicotinamide-nucleotide adenylyltransferase (rxn00105_c), EC 2.7.7.1, 2.7.7.18
   ATP + Nicotinamide ribonucleotide <-> NAD + PPi  (cytosol)
   Genes: 47715_._159_._peg_._868

10. ATP:NAD+ 2'-phosphotransferase (rxn00077_c), EC 2.7.1.23
   ATP + NAD <-> NADP + ADP + H+  (cytosol)
   Genes: 47715_._159_._peg_._2479

Genes: 47715_._159_._peg_._67, 47715_._159_._peg_._488, 47715_._159_._peg_._868, 47715_._159_._peg_._1202, 47715_._159_._peg_._1914, 47715_._159_._peg_._489, 47715_._159_._peg_._1765, 47715_._159_._peg_._2479, 47715_._159_._peg_._1912